A KEGG organism pathway
Organism: Harpegnathos saltator (Jerdon's jumping ant) (Eukaryotes > Animals > Insects > Hymenoptera) (part 2 of 2)
The steps and any description are KEGG's general ones. This genome's genes are matched to them by orthology.

[Further reactions]
  Phosphatidate <=> 1-Acyl-sn-glycerol 3-phosphate. Phosphatidate + CoA <=> 1-Acyl-sn-glycerol 3-phosphate + Acyl-CoA (R02241, EC 2.3.1.51). Catalysed by lysophosphatidate acyltransferase: Agpat1 (105186041); lysocardiolipin and lysophospholipid acyltransferase: 105183404; lysophospholipid acyltransferase 1/2: oys (105190593); lysophosphatidic acid acyltransferase / lysophosphatidylinositol acyltransferase: 105185478.
  1,2-Diacyl-sn-glycerol <=> Phosphatidate. ATP + 1,2-Diacyl-sn-glycerol <=> ADP + Phosphatidate (R02240, EC 2.7.1.107). Catalysed by diacylglycerol kinase (ATP): Dgkepsilon (105183279), Dgk (105183979), rdgA (105190751), 105190868, 105192367.
  Links Triacylglycerol and 1,2-Diacyl-sn-glycerol. Triacylglycerol + CoA <=> 1,2-Diacyl-sn-glycerol + Acyl-CoA (R02251, EC 2.3.1.20). Catalysed by diacylglycerol O-acyltransferase 1: mdy (105182283).
  Phosphatidylcholine <=> (9Z,12Z,15Z)-Octadecatrienoic acid. Phosphatidylcholine + H2O <=> 1-Acyl-sn-glycero-3-phosphocholine + (9Z,12Z,15Z)-Octadecatrienoic acid (R07859, EC 3.1.1.4). Catalysed by secretory phospholipase A2: 105181277, Pla2 (105181627), 105182165, 105185106, 105185668, 105186352, GXIVsPLA2 (105189571); phospholipase B1, membrane-associated: 105190799.
  Phosphatidylethanolamine <=> 1,2-Diacyl-sn-glycerol. Phosphatidylethanolamine + H2O <=> 1,2-Diacyl-sn-glycerol + Ethanolamine phosphate (R02052, EC 3.1.4.62). Catalysed by sphingomyelin synthase / ceramide phosphoethanolamine synthase / phosphatidylethanolamine phospholipase C: 105186991; ceramide phosphoethanolamine synthase / phosphatidylethanolamine phospholipase C: SMSr (105185664).
  Phosphatidylethanolamine <=> 1,2-Diacyl-sn-glycerol. CDP-ethanolamine + 1,2-Diacyl-sn-glycerol <=> CMP + Phosphatidylethanolamine (R02057, EC 2.7.8.1). Catalysed by ethanolaminephosphotransferase: 105182001; choline/ethanolamine phosphotransferase: bbc (105184799).
  ADP <=> ATP. ATP + NDP <=> ADP + Nucleoside triphosphate (R00331, EC 2.7.4.6). Catalysed by nucleoside-diphosphate kinase: nmdyn-D7 (105187279), awd (105190540), 105190759.
  L-Ornithine <=> L-Glutamate 5-semialdehyde. L-Ornithine + 2-Oxoglutarate <=> L-Glutamate 5-semialdehyde + L-Glutamate (R00667, EC 2.6.1.13). Catalysed by ornithine--oxo-acid transaminase: 105189174, 109503574.
  L-Glutamate 5-semialdehyde <=> L-Glutamyl 5-phosphate. L-Glutamate 5-semialdehyde + Orthophosphate + NADP+ <=> L-Glutamyl 5-phosphate + NADPH + H+ (R03313, EC 1.2.1.41). Catalysed by delta-1-pyrroline-5-carboxylate synthetase: P5CS.
  L-Ornithine <=> Putrescine. L-Ornithine <=> Putrescine + CO2 (R00670, EC 4.1.1.17). Catalysed by ornithine decarboxylase: 105185992, 105187169, 105187178, 105187187, 105190354.
  S-Adenosylmethioninamine + Putrescine <=> Spermidine. S-Adenosylmethioninamine + Putrescine <=> 5'-Methylthioadenosine + Spermidine (R01920, EC 2.5.1.16). Catalysed by spermidine synthase: SpdS (105189052).
  sn-Glycerol 3-phosphate <=> Glycerone phosphate. sn-Glycerol 3-phosphate + NAD+ <=> Glycerone phosphate + NADH + H+ (R00842, EC 1.1.1.8). Catalysed by glycerol-3-phosphate dehydrogenase (NAD+): Gpdh1 (105186591), 105186621.
  sn-Glycerol 3-phosphate <=> Glycerone phosphate. sn-Glycerol 3-phosphate + FAD <=> Glycerone phosphate + FADH2 (R00848, EC 1.1.5.3). Catalysed by glycerol-3-phosphate dehydrogenase: Gpo1 (105192307).
  sn-Glycerol 3-phosphate <=> 1-Acyl-sn-glycerol 3-phosphate. sn-Glycerol 3-phosphate + Acyl-CoA <=> 1-Acyl-sn-glycerol 3-phosphate + CoA (R00851, EC 2.3.1.15). Catalysed by glycerol-3-phosphate O-acyltransferase 1/2: mino (105184015); glycerol-3-phosphate O-acyltransferase 3/4: Gpat4 (105191709).
  D-Ribulose 5-phosphate <=> D-Xylulose 5-phosphate (R01529, EC 5.1.3.1). Catalysed by ribulose-phosphate 3-epimerase: Rpe (105184005).
  4-Hydroxy-3-polyprenylbenzoate <=> 3,4-Dihydroxy-5-polyprenylbenzoate. 4-Hydroxy-3-polyprenylbenzoate + 2 Reduced [2Fe-2S] ferredoxin + Oxygen + 2 H+ <=> 3,4-Dihydroxy-5-polyprenylbenzoate + 2 Oxidized [2Fe-2S] ferredoxin + H2O (R08770, EC 1.14.15.45). Catalysed by 4-hydroxy-3-polyprenylbenzoate 5-hydroxylase / 2-methoxy-6-polyprenylphenol 4-hydroxylase: 105191106.
  3,4-Dihydroxy-5-polyprenylbenzoate <=> 3-Methoxy-4-hydroxy-5-polyprenylbenzoate. 3,4-Dihydroxy-5-polyprenylbenzoate + S-Adenosyl-L-methionine <=> 3-Methoxy-4-hydroxy-5-polyprenylbenzoate + S-Adenosyl-L-homocysteine (R08771, EC 2.1.1.114). Catalysed by polyprenyldihydroxybenzoate methyltransferase / 3-demethylubiquinol 3-O-methyltransferase: 105181953, 105184787.
  2-Polyprenyl-6-methoxyphenol <=> 2-Polyprenyl-6-methoxy-1,4-benzoquinone. 2-Polyprenyl-6-methoxyphenol + Oxygen <=> 2-Polyprenyl-6-methoxy-1,4-benzoquinone + H2O (R08773, EC 1.14.13.-). Catalysed by 4-hydroxy-3-polyprenylbenzoate 5-hydroxylase / 2-methoxy-6-polyprenylphenol 4-hydroxylase: 105191106.
  2-Polyprenyl-6-methoxy-1,4-benzoquinone <=> 2-Polyprenyl-3-methyl-6-methoxy-1,4-benzoquinone. 2-Polyprenyl-6-methoxy-1,4-benzoquinone + S-Adenosyl-L-methionine <=> 2-Polyprenyl-3-methyl-6-methoxy-1,4-benzoquinone + S-Adenosyl-L-homocysteine (R08774). Catalysed by 2-methoxy-6-polyprenyl-1,4-benzoquinol methylase: Coq5.
  2-Polyprenyl-3-methyl-6-methoxy-1,4-benzoquinone <=> 2-Polyprenyl-3-methyl-5-hydroxy-6-methoxy-1,4-benzoquinone. 2-Polyprenyl-3-methyl-6-methoxy-1,4-benzoquinone + Reduced acceptor + Oxygen <=> 2-Polyprenyl-3-methyl-5-hydroxy-6-methoxy-1,4-benzoquinone + Acceptor + H2O (R08775, EC 1.14.13.-). Catalysed by 3-demethoxyubiquinol 3-hydroxylase: Coq7.
  2-Polyprenyl-3-methyl-5-hydroxy-6-methoxy-1,4-benzoquinone <=> Ubiquinone. 2-Polyprenyl-3-methyl-5-hydroxy-6-methoxy-1,4-benzoquinone + S-Adenosyl-L-methionine <=> Ubiquinone + S-Adenosyl-L-homocysteine (R08781, EC 2.1.1.64). Catalysed by polyprenyldihydroxybenzoate methyltransferase / 3-demethylubiquinol 3-O-methyltransferase: 105181953, 105184787.
  2-Polyprenyl-3-methyl-6-methoxy-1,4-benzoquinone <=> 2-Polyprenyl-3-methyl-5-hydroxy-6-methoxy-1,4-benzoquinone. 2-Polyprenyl-3-methyl-6-methoxy-1,4-benzoquinone + NADH + Oxygen <=> 2-Polyprenyl-3-methyl-5-hydroxy-6-methoxy-1,4-benzoquinone + NAD+ + H2O (R13408, EC 1.14.13.253). Catalysed by 3-demethoxyubiquinone 3-hydroxylase (NADH): Coq7.
  D-Fructose 6-phosphate <=> D-Fructose 1,6-bisphosphate. ATP + D-Fructose 6-phosphate <=> ADP + D-Fructose 1,6-bisphosphate (R00756, EC 2.7.1.11). Catalysed by 6-phosphofructokinase 1: Pfk (105182502).
  D-Fructose 1,6-bisphosphate <=> Glycerone phosphate + D-Glyceraldehyde 3-phosphate (R01068, EC 4.1.2.13). Catalysed by fructose-bisphosphate aldolase, class I: Ald1 (105183114), 105183117.
  D-Glyceraldehyde 3-phosphate <=> Glycerone phosphate (R01015, EC 5.3.1.1). Catalysed by triosephosphate isomerase (TIM): Tpi (105187557).
  D-Glyceraldehyde 3-phosphate <=> 3-Phospho-D-glyceroyl phosphate. D-Glyceraldehyde 3-phosphate + Orthophosphate + NAD+ <=> 3-Phospho-D-glyceroyl phosphate + NADH + H+ (R01061, EC 1.2.1.12). Catalysed by glyceraldehyde 3-phosphate dehydrogenase (phosphorylating): 105187751.
  D-Glyceraldehyde 3-phosphate + D-Fructose 6-phosphate <=> D-Erythrose 4-phosphate + D-Xylulose 5-phosphate. D-Fructose 6-phosphate + D-Glyceraldehyde 3-phosphate <=> D-Erythrose 4-phosphate + D-Xylulose 5-phosphate (R01067, EC 2.2.1.1). Catalysed by transketolase: 105189699.
  D-Glyceraldehyde 3-phosphate + Sedoheptulose 7-phosphate <=> D-Xylulose 5-phosphate + D-Ribose 5-phosphate. Sedoheptulose 7-phosphate + D-Glyceraldehyde 3-phosphate <=> D-Ribose 5-phosphate + D-Xylulose 5-phosphate (R01641, EC 2.2.1.1). Catalysed by transketolase: 105189699.
  D-Ribose 5-phosphate <=> 5-Phospho-alpha-D-ribose 1-diphosphate. ATP + D-Ribose 5-phosphate <=> AMP + 5-Phospho-alpha-D-ribose 1-diphosphate (R01049, EC 2.7.6.1). Catalysed by ribose-phosphate pyrophosphokinase: Prps (105182638).
  D-Ribose 5-phosphate <=> D-Ribulose 5-phosphate (R01056, EC 5.3.1.6). Catalysed by ribose 5-phosphate isomerase A: Rpi (105183265).
  D-Glyceraldehyde 3-phosphate + Sedoheptulose 7-phosphate <=> D-Erythrose 4-phosphate + D-Fructose 6-phosphate. Sedoheptulose 7-phosphate + D-Glyceraldehyde 3-phosphate <=> D-Erythrose 4-phosphate + D-Fructose 6-phosphate (R08575, EC 2.2.1.2). Catalysed by transaldolase: Taldo (105191604).
  D-Fructose 6-phosphate <=> D-Fructose 1,6-bisphosphate. D-Fructose 1,6-bisphosphate + H2O <=> D-Fructose 6-phosphate + Orthophosphate (R00762, EC 3.1.3.11). Catalysed by fructose-1,6-bisphosphatase I: fbp (105192300).
  L-2-Aminoadipate <=> 2-Oxoadipate. L-2-Aminoadipate + 2-Oxoglutarate <=> 2-Oxoadipate + L-Glutamate (R01939, EC 2.6.1.39). Catalysed by kynurenine/2-aminoadipate aminotransferase: 105188712, 105191261.
  2-Oxoadipate <=> Glutaryl-CoA. 2-Oxoadipate + CoA + NAD+ <=> Glutaryl-CoA + CO2 + NADH + H+ (R01933, EC 1.2.1.-). Catalysed by dihydrolipoyl dehydrogenase: 105181675; 2-oxoglutarate dehydrogenase E2 component (dihydrolipoamide succinyltransferase): 105187316; 2-oxoadipate dehydrogenase E1 component: 105187265.
  Glutaryl-CoA <=> Crotonoyl-CoA. Glutaryl-CoA + Electron-transferring flavoprotein <=> Crotonoyl-CoA + Reduced electron-transferring flavoprotein + CO2 (R02488, EC 1.3.8.6). Catalysed by glutaryl-CoA dehydrogenase: 105183580.
  L-2-Aminoadipate 6-semialdehyde <=> N6-(L-1,3-Dicarboxypropyl)-L-lysine. N6-(L-1,3-Dicarboxypropyl)-L-lysine + NAD+ + H2O <=> L-Glutamate + L-2-Aminoadipate 6-semialdehyde + NADH + H+ (R02313, EC 1.5.1.9). Catalysed by alpha-aminoadipic semialdehyde synthase: LKRSDH (105187630).
  N6-(L-1,3-Dicarboxypropyl)-L-lysine <=> L-Lysine. N6-(L-1,3-Dicarboxypropyl)-L-lysine + NADP+ + H2O <=> L-Lysine + 2-Oxoglutarate + NADPH + H+ (R00716, EC 1.5.1.8). Catalysed by alpha-aminoadipic semialdehyde synthase: LKRSDH.
  L-2-Aminoadipate <=> L-2-Aminoadipate 6-semialdehyde. L-2-Aminoadipate 6-semialdehyde + NAD+ + H2O <=> L-2-Aminoadipate + NADH + H+ (R03102, EC 1.2.1.31). Catalysed by aldehyde dehydrogenase family 7 member A1: Aldh7A1.
  L-2-Aminoadipate <=> L-2-Aminoadipate 6-semialdehyde. L-2-Aminoadipate 6-semialdehyde + NADP+ + H2O <=> L-2-Aminoadipate + NADPH + H+ (R03103, EC 1.2.1.31). Catalysed by aldehyde dehydrogenase family 7 member A1: Aldh7A1.
  Cephalosporin C <=> (7R)-7-(5-Carboxy-5-oxopentanoyl)aminocephalosporinate. Cephalosporin C + H2O + Oxygen <=> (7R)-7-(5-Carboxy-5-oxopentanoyl)aminocephalosporinate + Ammonia + Hydrogen peroxide (R07400, EC 1.4.3.3). Catalysed by D-amino-acid oxidase: 105192340.
  S-Adenosyl-L-methionine <=> S-Adenosylmethioninamine. S-Adenosyl-L-methionine + H+ <=> S-Adenosylmethioninamine + CO2 (R00178, EC 4.1.1.50). Catalysed by S-adenosylmethionine decarboxylase: SamDC (105184216).
  L-Arginine <=> Urea + L-Ornithine. L-Arginine + H2O <=> L-Ornithine + Urea (R00551, EC 3.5.3.1). Catalysed by arginase: arg (105183761).
  L-Arginine <=> L-Citrulline. 2 L-Arginine + 4 Oxygen + 3 NADPH + 3 H+ <=> 2 Nitric oxide + 2 L-Citrulline + 3 NADP+ + 4 H2O (R00557, EC 1.14.13.39). Catalysed by nitric-oxide synthase, brain: Nos (105183230).
  Isocitrate <=> 2-Oxoglutarate. Isocitrate + NAD+ <=> 2-Oxoglutarate + CO2 + NADH + H+ (R00709, EC 1.1.1.41). Catalysed by isocitrate dehydrogenase (NAD+): Idh3b (105180893), Idh3a (105184256), Idh3g (105188028).
  Isocitrate <=> Oxalosuccinate. Isocitrate + NADP+ <=> Oxalosuccinate + NADPH + H+ (R01899, EC 1.1.1.42). Catalysed by isocitrate dehydrogenase: Idh (105181056).
  Oxalosuccinate <=> 2-Oxoglutarate. Oxalosuccinate <=> 2-Oxoglutarate + CO2 (R00268, EC 1.1.1.42). Catalysed by isocitrate dehydrogenase: Idh.
  (S)-Malate <=> Fumarate. (S)-Malate <=> Fumarate + H2O (R01082, EC 4.2.1.2). Catalysed by fumarate hydratase, class II: 105185845.
  D-Glucose 1-phosphate <=> alpha-D-Glucose 6-phosphate (R00959, EC 5.4.2.2). Catalysed by phosphoglucomutase: Pgm1 (105184006); phosphoglucomutase / phosphopentomutase: Pgm2a (105182219).
  alpha-D-Glucose 6-phosphate <=> beta-D-Glucose 6-phosphate (R02739, EC 5.1.3.15, 5.3.1.9). Catalysed by glucose-6-phosphate 1-epimerase: 105189125; glucose-6-phosphate isomerase: Pgi (105185243).
  beta-D-Glucose 6-phosphate <=> D-Glucono-1,5-lactone 6-phosphate. beta-D-Glucose 6-phosphate + NADP+ <=> D-Glucono-1,5-lactone 6-phosphate + NADPH + H+ (R02736, EC 1.1.1.363, 1.1.1.49). Catalysed by glucose-6-phosphate 1-dehydrogenase: Zw (105181558).
  D-Glucono-1,5-lactone 6-phosphate <=> 6-Phospho-D-gluconate. D-Glucono-1,5-lactone 6-phosphate + H2O <=> 6-Phospho-D-gluconate (R02035, EC 3.1.1.31). Catalysed by 6-phosphogluconolactonase: Pgls (105181164).
  6-Phospho-D-gluconate <=> D-Ribulose 5-phosphate. 6-Phospho-D-gluconate + NADP+ <=> D-Ribulose 5-phosphate + CO2 + NADPH + H+ (R01528, EC 1.1.1.44). Catalysed by 6-phosphogluconate dehydrogenase: Pgd (105185900).
  6-Phospho-D-gluconate <=> D-Ribulose 5-phosphate. 6-Phospho-D-gluconate + NAD+ <=> D-Ribulose 5-phosphate + CO2 + NADH + H+ (R10221, EC 1.1.1.343). Catalysed by 6-phosphogluconate dehydrogenase: Pgd.
  beta-D-Glucose 6-phosphate <=> D-Glucono-1,5-lactone 6-phosphate. beta-D-Glucose 6-phosphate + NAD+ <=> D-Glucono-1,5-lactone 6-phosphate + NADH + H+ (R10907, EC 1.1.1.363). Catalysed by glucose-6-phosphate 1-dehydrogenase: Zw.
  alpha-D-Glucose 6-phosphate <=> beta-D-Fructose 6-phosphate (R02740, EC 5.3.1.9). Catalysed by glucose-6-phosphate isomerase: Pgi.
  alpha-D-Glucose 6-phosphate <=> D-Fructose 6-phosphate (R13199, EC 5.3.1.9). Catalysed by glucose-6-phosphate isomerase: Pgi.
  D-Glucose 1-phosphate <=> D-Glucose 6-phosphate (R08639, EC 5.4.2.2). Catalysed by phosphoglucomutase: Pgm1.
  D-Glucose 6-phosphate <=> D-Glucose. ATP + D-Glucose <=> ADP + D-Glucose 6-phosphate (R00299, EC 2.7.1.1). Catalysed by hexokinase: 105189616, Hex-A (105189946).
  D-Glucose <=> D-Glucono-1,5-lactone. D-Glucose + Quinone <=> D-Glucono-1,5-lactone + Hydroquinone (R00305, EC 1.1.5.9). Catalysed by glucose 1-dehydrogenase (FAD, quinone): 105183392, 105183530, 105183533, 105186083, 105186084.
  D-Glucose 6-phosphate <=> D-Fructose 6-phosphate (R00771, EC 5.3.1.9). Catalysed by glucose-6-phosphate isomerase: Pgi.
  D-Glucose 6-phosphate <=> 1D-myo-Inositol 3-phosphate (R07324, EC 5.5.1.4). Catalysed by myo-inositol-1-phosphate synthase: Inos (105188141).
  1D-myo-Inositol 3-phosphate <=> myo-Inositol. 1D-myo-Inositol 3-phosphate + H2O <=> myo-Inositol + Orthophosphate (R01187, EC 3.1.3.25). Catalysed by myo-inositol-1(or 4)-monophosphatase: 105183988, 105183991, 105184343.
  myo-Inositol <=> 2,4,6/3,5-Pentahydroxycyclohexanone. myo-Inositol + NAD+ <=> 2,4,6/3,5-Pentahydroxycyclohexanone + NADH + H+ (R01183, EC 1.1.1.18). Catalysed by myo-inositol 2-dehydrogenase / D-chiro-inositol 1-dehydrogenase: 105191414.
  Starch <=> D-Glucose 1-phosphate. Starch + Orthophosphate <=> Amylose + D-Glucose 1-phosphate (R02111, EC 2.4.1.1). Catalysed by glycogen phosphorylase: Glyp (105187394); glycogen debranching enzyme: 105185268.
  Starch <=> Maltose + Dextrin. Starch <=> Dextrin + Maltose (R02112, EC 3.2.1.1). Catalysed by alpha-amylase: 105184723.
  Maltodextrin <=> Maltose. Maltodextrin + H2O <=> Maltose (R11262, EC 3.2.1.1). Catalysed by alpha-amylase: 105184723.
  alpha,alpha-Trehalose <=> D-Glucose. alpha,alpha-Trehalose + H2O <=> 2 D-Glucose (R00010, EC 3.2.1.28). Catalysed by alpha,alpha-trehalase: 105182610, 105186054.
  Succinate <=> Succinyl-CoA. GTP + Succinate + CoA <=> GDP + Orthophosphate + Succinyl-CoA (R00432, EC 6.2.1.4). Catalysed by succinyl-CoA synthetase alpha subunit: Scsalpha1 (105184904); succinyl-CoA synthetase beta subunit: 105180970, ScsbetaA (105186852).
  Succinate <=> Succinyl-CoA. ITP + Succinate + CoA <=> IDP + Orthophosphate + Succinyl-CoA (R00727, EC 6.2.1.4). Catalysed by succinyl-CoA synthetase alpha subunit: Scsalpha1; succinyl-CoA synthetase beta subunit: 105180970, ScsbetaA.
  Succinate <=> Fumarate. Quinone + Succinate <=> Hydroquinone + Fumarate (R02164, EC 1.3.5.1). Catalysed by succinate dehydrogenase (ubiquinone) flavoprotein subunit: SdhA (105185258), 105185352; succinate dehydrogenase (ubiquinone) iron-sulfur subunit: 105181537, SdhB (105183228); succinate dehydrogenase (ubiquinone) cytochrome b560 subunit: 105184891; succinate dehydrogenase (ubiquinone) membrane anchor subunit: SdhD (105183236).
  L-Threonine <=> Glycine. L-Threonine <=> Glycine + Acetaldehyde (R00751, EC 4.1.2.48). Catalysed by threonine aldolase: 105192212.
  L-Threonine <=> 2-Oxobutanoate. L-Threonine <=> 2-Oxobutanoate + Ammonia (R00996, EC 4.3.1.19). Catalysed by threonine dehydratase: Srr.
  Fe-coproporphyrin III <=> Coproporphyrin III. Fe-coproporphyrin III + 2 H+ <=> Coproporphyrin III + Fe2+ (R11329, EC 4.99.1.9). Catalysed by protoporphyrin/coproporphyrin ferrochelatase: FeCH.
  Aminofructose 6-phosphate <=> Iminoerythrose 4-phosphate. Aminofructose 6-phosphate + D-Ribose 5-phosphate <=> Iminoerythrose 4-phosphate + Sedoheptulose 7-phosphate (R06590, EC 2.2.1.1). Catalysed by transketolase: 105189699.
  AMP <=> ADP. ATP + AMP <=> 2 ADP (R00127, EC 2.7.4.3). Catalysed by adenylate kinase: 105183315, Ak1 (105184433), Ak2 (105188099), 112590236; adenylate kinase: Ak6 (105182987).
  AMP <=> IMP. AMP + H2O <=> IMP + Ammonia (R00181, EC 3.5.4.6). Catalysed by AMP deaminase: AMPdeam (105180682).
  IMP <=> 1-(5'-Phosphoribosyl)-5-formamido-4-imidazolecarboxamide. IMP + H2O <=> 1-(5'-Phosphoribosyl)-5-formamido-4-imidazolecarboxamide (R01127, EC 3.5.4.10). Catalysed by phosphoribosylaminoimidazolecarboxamide formyltransferase / IMP cyclohydrolase: 105185329.
  IMP <=> Xanthosine 5'-phosphate. IMP + NAD+ + H2O <=> Xanthosine 5'-phosphate + NADH + H+ (R01130, EC 1.1.1.205). Catalysed by IMP dehydrogenase: ras (105182883).
  Xanthosine 5'-phosphate <=> Xanthosine. Xanthosine 5'-phosphate + H2O <=> Xanthosine + Orthophosphate (R02719, EC 3.1.3.5). Catalysed by 5'-nucleotidase: Nt5b (105189510); 5'-nucleotidase: 105185743.
  Xanthosine <=> Xanthine. Xanthosine + Orthophosphate <=> Xanthine + alpha-D-Ribose 1-phosphate (R02297, EC 2.4.2.1). Catalysed by purine-nucleoside phosphorylase: 105183473.
  AMP <=> ADP. Nucleoside triphosphate + AMP <=> NDP + ADP (R00333, EC 2.7.4.10). Catalysed by nucleoside-triphosphate--adenylate kinase: Ak3 (105183562).
  Sulfate <=> Adenylyl sulfate. ATP + Sulfate <=> Diphosphate + Adenylyl sulfate (R00529, EC 2.7.7.4). Catalysed by 3'-phosphoadenosine 5'-phosphosulfate synthase: 105188142, 105191334.
  L-Asparagine <=> L-Aspartate. ATP + L-Aspartate + L-Glutamine + H2O <=> AMP + Diphosphate + L-Asparagine + L-Glutamate (R00578, EC 6.3.5.4). Catalysed by asparagine synthase (glutamine-hydrolysing): AsnS (105187709).
  N-Acetylornithine <=> L-Ornithine. N-Acetylornithine + H2O <=> Acetate + L-Ornithine (R00669, EC 3.5.1.14). Catalysed by aminoacylase: 105183201, 105183202, 105191364.
  (S)-Lactate <=> Pyruvate. (S)-Lactate + NAD+ <=> Pyruvate + NADH + H+ (R00703, EC 1.1.1.27). Catalysed by L-lactate dehydrogenase: 105185196, 105185198, 105190700, 105190702.
  Ethanol <=> Acetaldehyde. Ethanol + NADP+ <=> Acetaldehyde + NADPH + H+ (R00746, EC 1.1.1.2). Catalysed by alcohol dehydrogenase (NADP+): 105187493.
  Ethanol <=> Acetaldehyde. Ethanol + NAD+ <=> Acetaldehyde + NADH + H+ (R00754, EC 1.1.1.1). Catalysed by S-(hydroxymethyl)glutathione dehydrogenase / alcohol dehydrogenase: Fdh (105182327).
  5-Phosphoribosylamine <=> 5-Phospho-alpha-D-ribose 1-diphosphate. 5-Phosphoribosylamine + Diphosphate + L-Glutamate <=> L-Glutamine + 5-Phospho-alpha-D-ribose 1-diphosphate + H2O (R01072, EC 2.4.2.14). Catalysed by amidophosphoribosyltransferase: 105184395.
  L-Leucine <=> 4-Methyl-2-oxopentanoate. L-Leucine + 2-Oxoglutarate <=> 4-Methyl-2-oxopentanoate + L-Glutamate (R01090, EC 2.6.1.42). Catalysed by branched-chain amino acid aminotransferase: Bcat.
  Butanoyl-CoA <=> Crotonoyl-CoA. Butanoyl-CoA + FAD <=> FADH2 + Crotonoyl-CoA (R01175, EC 1.3.3.6, 1.3.8.1, 1.3.8.7). Catalysed by acyl-CoA oxidase: 105186723, 105190672; butyryl-CoA dehydrogenase: Arc42 (105189744); acyl-CoA dehydrogenase: Mcad (105187540); short-chain 2-methylacyl-CoA dehydrogenase: 105185846, 109504503.
  alpha-D-Glucose <=> beta-D-Glucose (R01602, EC 5.1.3.3). Catalysed by aldose 1-epimerase: 105187198, 105189335, 105191512.
  beta-D-Glucose <=> beta-D-Glucose 6-phosphate. ATP + beta-D-Glucose <=> ADP + beta-D-Glucose 6-phosphate (R01600, EC 2.7.1.1). Catalysed by hexokinase: 105189616, Hex-A.
  beta-D-Glucose <=> beta-D-Glucose 6-phosphate. beta-D-Glucose + ADP <=> beta-D-Glucose 6-phosphate + AMP (R09086, EC 2.7.1.147). Catalysed by ADP-dependent glucokinase: 105183903.
  alpha-D-Glucose <=> alpha-D-Glucose 6-phosphate. ATP + alpha-D-Glucose <=> ADP + alpha-D-Glucose 6-phosphate (R01786, EC 2.7.1.1). Catalysed by hexokinase: 105189616, Hex-A.
  2-Hexaprenyl-3-methyl-5-hydroxy-6-methoxy-1,4-benzoquinone <=> Ubiquinone-6. 2-Hexaprenyl-3-methyl-5-hydroxy-6-methoxy-1,4-benzoquinone + S-Adenosyl-L-methionine <=> Ubiquinone-6 + S-Adenosyl-L-homocysteine (R02175, EC 2.1.1.64). Catalysed by polyprenyldihydroxybenzoate methyltransferase / 3-demethylubiquinol 3-O-methyltransferase: 105181953, 105184787.
  Bilirubin <=> Bilirubin beta-diglucuronide. 2 UDP-glucuronate + Bilirubin <=> 2 UDP + Bilirubin beta-diglucuronide (R02389, EC 2.4.1.17). Catalysed by glucuronosyltransferase: 105180583, 105180584, 105182587, 105183947, 105184687, 105185608, 105185712, 105185996, 105186001, 105186006, 105186051, 105186527, 105187575, 105188250, 105188457, 105189428, 105189623, 105192557, 112590505, 112590506.
  Bilirubin beta-diglucuronide <=> D-Urobilinogen. Bilirubin beta-diglucuronide + 2 H2O + 3 Reduced acceptor <=> D-Urobilinogen + 2 D-Glucuronate + 3 Acceptor (R04979, EC 3.2.1.31). Catalysed by beta-glucuronidase: 105182676.
  Bilirubin <=> Biliverdin. Bilirubin + NAD+ <=> Biliverdin + NADH + H+ (R02391, EC 1.3.1.24). Catalysed by biliverdin reductase / flavin reductase: 105187135.
  Bilirubin <=> Biliverdin. Bilirubin + NADP+ <=> Biliverdin + NADPH + H+ (R02393, EC 1.3.1.24). Catalysed by biliverdin reductase / flavin reductase: 105187135.
  Long-chain acyl-CoA <=> Long-chain alcohol. Long-chain acyl-CoA + 2 NADPH + 2 H+ <=> Long-chain alcohol + 2 NADP+ + CoA (R10104, EC 1.2.1.84). Catalysed by alcohol-forming fatty acyl-CoA reductase: 105181319, 105182795, 105183605, 105184178, 105184230, 105185695, 105187676, 105187677, 105187952, 105187953, 105190453, 105192591, 105192593, 105192614, 109503599, 112589330, 112589810, 112590521.
  (S)-3-Hydroxybutanoyl-CoA <=> Crotonoyl-CoA. (S)-3-Hydroxybutanoyl-CoA <=> Crotonoyl-CoA + H2O (R03026, EC 4.2.1.17). Catalysed by enoyl-CoA hydratase: Echs1 (105191417); enoyl-CoA hydratase / long-chain 3-hydroxyacyl-CoA dehydrogenase: Mtpalpha (105189285).
  (S)-2-Methylbutanoyl-CoA <=> 2-Methylbut-2-enoyl-CoA. (S)-2-Methylbutanoyl-CoA + Acceptor <=> 2-Methylbut-2-enoyl-CoA + Reduced acceptor (R03172, EC 1.3.8.1, 1.3.8.5, 1.3.8.7). Catalysed by butyryl-CoA dehydrogenase: Arc42; acyl-CoA dehydrogenase: Mcad; short-chain 2-methylacyl-CoA dehydrogenase: 105185846, 109504503.
  Links (S)-2-Methylbutanoyl-CoA and CoA. (S)-2-Methylbutanoyl-CoA + Enzyme N6-(dihydrolipoyl)lysine <=> CoA + [Dihydrolipoyllysine-residue (2-methylpropanoyl)transferase] S-(2-methylbutanoyl)dihydrolipoyllysine (R03174, EC 2.3.1.168). Catalysed by 2-oxoisovalerate dehydrogenase E2 component (dihydrolipoyl transacylase): Dbct (105183559).
  (2E,6E)-Farnesol <=> 2-trans,6-trans-Farnesal. (2E,6E)-Farnesol + NADP+ <=> 2-trans,6-trans-Farnesal + NADPH + H+ (R03264, EC 1.1.1.216). Catalysed by NADP+-dependent farnesol dehydrogenase: 105183110, 105184798, 105184803, 105187876.
  5-Phosphoribosylamine <=> 5'-Phosphoribosylglycinamide. ATP + 5-Phosphoribosylamine + Glycine <=> ADP + Orthophosphate + 5'-Phosphoribosylglycinamide (R04144, EC 6.3.4.13). Catalysed by phosphoribosylamine--glycine ligase / phosphoribosylglycinamide formyltransferase / phosphoribosylformylglycinamidine cyclo-ligase: Gart (105181536).
  5'-Phosphoribosylglycinamide <=> 5'-Phosphoribosyl-N-formylglycinamide. 10-Formyltetrahydrofolate + 5'-Phosphoribosylglycinamide <=> Tetrahydrofolate + 5'-Phosphoribosyl-N-formylglycinamide (R04325, EC 2.1.2.2). Catalysed by phosphoribosylamine--glycine ligase / phosphoribosylglycinamide formyltransferase / phosphoribosylformylglycinamidine cyclo-ligase: Gart.
  5'-Phosphoribosyl-N-formylglycinamide <=> 2-(Formamido)-N1-(5'-phosphoribosyl)acetamidine. ATP + 5'-Phosphoribosyl-N-formylglycinamide + L-Glutamine + H2O <=> ADP + Orthophosphate + 2-(Formamido)-N1-(5'-phosphoribosyl)acetamidine + L-Glutamate (R04463, EC 6.3.5.3). Catalysed by phosphoribosylformylglycinamidine synthase: Pfas (105185873).
  2-(Formamido)-N1-(5'-phosphoribosyl)acetamidine <=> Aminoimidazole ribotide. ATP + 2-(Formamido)-N1-(5'-phosphoribosyl)acetamidine <=> ADP + Orthophosphate + Aminoimidazole ribotide (R04208, EC 6.3.3.1). Catalysed by phosphoribosylamine--glycine ligase / phosphoribosylglycinamide formyltransferase / phosphoribosylformylglycinamidine cyclo-ligase: Gart.
  1-(5-Phospho-D-ribosyl)-5-amino-4-imidazolecarboxylate <=> Aminoimidazole ribotide. 1-(5-Phospho-D-ribosyl)-5-amino-4-imidazolecarboxylate <=> Aminoimidazole ribotide + CO2 (R04209, EC 4.1.1.21). Catalysed by phosphoribosylaminoimidazole carboxylase / phosphoribosylaminoimidazole-succinocarboxamide synthase: Paics (105184394).
  1-(5-Phospho-D-ribosyl)-5-amino-4-imidazolecarboxylate <=> 1-(5'-Phosphoribosyl)-5-amino-4-(N-succinocarboxamide)-imidazole. ATP + 1-(5-Phospho-D-ribosyl)-5-amino-4-imidazolecarboxylate + L-Aspartate <=> ADP + Orthophosphate + 1-(5'-Phosphoribosyl)-5-amino-4-(N-succinocarboxamide)-imidazole (R04591, EC 6.3.2.6). Catalysed by phosphoribosylaminoimidazole carboxylase / phosphoribosylaminoimidazole-succinocarboxamide synthase: Paics.
  1-(5'-Phosphoribosyl)-5-amino-4-(N-succinocarboxamide)-imidazole <=> 1-(5'-Phosphoribosyl)-5-amino-4-imidazolecarboxamide. 1-(5'-Phosphoribosyl)-5-amino-4-(N-succinocarboxamide)-imidazole <=> Fumarate + 1-(5'-Phosphoribosyl)-5-amino-4-imidazolecarboxamide (R04559, EC 4.3.2.2). Catalysed by adenylosuccinate lyase: Adsl (105182160).
  1-(5'-Phosphoribosyl)-5-amino-4-imidazolecarboxamide <=> 1-(5'-Phosphoribosyl)-5-formamido-4-imidazolecarboxamide. 10-Formyltetrahydrofolate + 1-(5'-Phosphoribosyl)-5-amino-4-imidazolecarboxamide <=> Tetrahydrofolate + 1-(5'-Phosphoribosyl)-5-formamido-4-imidazolecarboxamide (R04560, EC 2.1.2.3). Catalysed by phosphoribosylaminoimidazolecarboxamide formyltransferase / IMP cyclohydrolase: 105185329.
  (2S,3S)-3-Hydroxy-2-methylbutanoyl-CoA <=> 2-Methylacetoacetyl-CoA. (2S,3S)-3-Hydroxy-2-methylbutanoyl-CoA + NAD+ <=> 2-Methylacetoacetyl-CoA + NADH + H+ (R04203, EC 1.1.1.178, 1.1.1.35). Catalysed by 3-hydroxyacyl-CoA dehydrogenase / 3-hydroxy-2-methylbutyryl-CoA dehydrogenase: scu (105184127).
  (2S,3S)-3-Hydroxy-2-methylbutanoyl-CoA <=> 2-Methylbut-2-enoyl-CoA. (2S,3S)-3-Hydroxy-2-methylbutanoyl-CoA <=> 2-Methylbut-2-enoyl-CoA + H2O (R04204, EC 4.2.1.17). Catalysed by enoyl-CoA hydratase: Echs1; enoyl-CoA hydratase / long-chain 3-hydroxyacyl-CoA dehydrogenase: Mtpalpha.
  1,7-Dimethylxanthine <=> 1,7-Dimethyluric acid. 1,7-Dimethylxanthine + Oxygen + H2O <=> 1,7-Dimethyluric acid + Hydrogen peroxide (R07977, EC 1.17.3.2). Catalysed by xanthine dehydrogenase/oxidase: 105181992, 105181993, ry (105187386).
  alpha-D-Glucose <=> alpha-D-Glucose 6-phosphate. alpha-D-Glucose + ADP <=> alpha-D-Glucose 6-phosphate + AMP (R09085, EC 2.7.1.147). Catalysed by ADP-dependent glucokinase: 105183903.
  Very-long-chain (3R)-3-hydroxyacyl-CoA <=> Very-long-chain 3-oxoacyl-CoA. Very-long-chain (3R)-3-hydroxyacyl-CoA + NADP+ <=> Very-long-chain 3-oxoacyl-CoA + NADPH + H+ (R10826, EC 1.1.1.330). Catalysed by 17beta-estradiol 17-dehydrogenase / very-long-chain 3-oxoacyl-CoA reductase: 105181070, 105182204.
  Very-long-chain (3R)-3-hydroxyacyl-CoA <=> Very-long-chain trans-2,3-dehydroacyl-CoA. Very-long-chain (3R)-3-hydroxyacyl-CoA <=> Very-long-chain trans-2,3-dehydroacyl-CoA + H2O (R10827, EC 4.2.1.134). Catalysed by very-long-chain (3R)-3-hydroxyacyl-CoA dehydratase: Hacd2 (105183312), Hacd1 (105188575).
  Very-long-chain trans-2,3-dehydroacyl-CoA <=> Very-long-chain acyl-CoA. Very-long-chain acyl-CoA + NADP+ <=> Very-long-chain trans-2,3-dehydroacyl-CoA + NADPH + H+ (R10828, EC 1.3.1.93). Catalysed by very-long-chain enoyl-CoA reductase: 105181228.
  UDP-glucose <=> D-Glucose 1-phosphate. UTP + D-Glucose 1-phosphate <=> Diphosphate + UDP-glucose (R00289, EC 2.7.7.9). Catalysed by UTP--glucose-1-phosphate uridylyltransferase: UGP (105187537).
  UDP-glucose <=> Amylose. UDP-glucose + Amylose <=> UDP + Amylose (R00292, EC 2.4.1.11). Catalysed by glycogen synthase: GlyS (105182643); glycogenin: Gyg (105188090).
  D-Fructose <=> D-Fructose 6-phosphate. ATP + D-Fructose <=> ADP + D-Fructose 6-phosphate (R00760, EC 2.7.1.1). Catalysed by hexokinase: 105189616, Hex-A.
  Sucrose <=> D-Fructose. Sucrose + H2O <=> D-Fructose + D-Glucose (R00801, EC 3.2.1.20). Catalysed by alpha-glucosidase: Hbg2 (105184631); lysosomal alpha-glucosidase: 105181904.
  UDP-glucose <=> alpha,alpha'-Trehalose 6-phosphate. UDP-glucose + alpha-D-Glucose 6-phosphate <=> UDP + alpha,alpha'-Trehalose 6-phosphate (R02737, EC 2.4.1.15). Catalysed by trehalose 6-phosphate synthase/phosphatase: Tps1 (105183031).
  alpha,alpha'-Trehalose 6-phosphate <=> alpha,alpha-Trehalose. alpha,alpha'-Trehalose 6-phosphate + H2O <=> alpha,alpha-Trehalose + Orthophosphate (R02778, EC 3.1.3.12). Catalysed by trehalose 6-phosphate synthase/phosphatase: Tps1.
  (S)-3-Methyl-2-oxopentanoic acid + Enzyme N6-(lipoyl)lysine <=> [Dihydrolipoyllysine-residue (2-methylpropanoyl)transferase] S-(2-methylbutanoyl)dihydrolipoyllysine + CO2 (R04225, EC 1.2.4.4). Catalysed by 2-oxoisovalerate dehydrogenase E1 component subunit alpha: BckdhA (105184189); 2-oxoisovalerate dehydrogenase E1 component subunit beta: BckdhB (105192268).
  Enzyme N6-(dihydrolipoyl)lysine + NAD+ <=> Enzyme N6-(lipoyl)lysine + NADH + H+ (R07618, EC 1.8.1.4). Catalysed by dihydrolipoyl dehydrogenase: 105181675.

[Other genes on the map]
  105188940: putative inositol monophosphatase 3 [K15759; EC 3.1.3.7]

This pathway is Biosynthesis of secondary metabolites - Harpegnathos saltator (Jerdon's jumping ant).
KEGG pathway hst01110

[Modules complete in this genome]
  C10-C20 isoprenoid biosynthesis, non-plant eukaryotes (M00367)
